A KEGG organism pathway
Organism: Brucella canis Oliveri (Prokaryotes > Bacteria > Alphaproteobacteria > Brucella)
Projected from a reference pathway through KEGG orthologs, so not all of it need apply to this organism.

## Reaction sequence 1
1) Pimeloyl-[acyl-carrier protein] => 8-Amino-7-oxononanoate. Pimeloyl-[acyl-carrier protein] + L-Alanine <=> 8-Amino-7-oxononanoate + Acyl-carrier protein + CO2 (R10124, EC 2.3.1.47). Catalysed by 8-amino-7-oxononanoate synthase: bioF (BCOUA_II0491).
2) New starting compound: Pimeloyl-CoA => 8-Amino-7-oxononanoate. Pimeloyl-CoA + L-Alanine <=> 8-Amino-7-oxononanoate + CoA + CO2 (R03210, EC 2.3.1.47). Catalysed by 8-amino-7-oxononanoate synthase: bioF.
3) 8-Amino-7-oxononanoate => 7,8-Diaminononanoate. S-Adenosyl-L-methionine + 8-Amino-7-oxononanoate <=> S-Adenosyl-4-methylthio-2-oxobutanoate + 7,8-Diaminononanoate (R03231, EC 2.6.1.62). Catalysed by adenosylmethionine---8-amino-7-oxononanoate aminotransferase: bioA (BCOUA_II0489).
4) 7,8-Diaminononanoate => Dethiobiotin. ATP + 7,8-Diaminononanoate + CO2 <=> ADP + Orthophosphate + Dethiobiotin (R03182, EC 6.3.3.3). Catalysed by dethiobiotin synthetase: bioD (BCOUA_II0490).
5) Dethiobiotin => Biotin. Dethiobiotin + Sulfur donor + 2 S-Adenosyl-L-methionine + 2 e- + 2 H+ <=> Biotin + 2 L-Methionine + 2 5'-Deoxyadenosine (R01078, EC 2.8.1.6). Catalysed by biotin synthase: bioB (BCOUA_II0492).

## Reaction sequence 2 (genes listed for only part of it)
1) Malonyl-[acyl-carrier protein] => Malonyl-[acp] methyl ester. Reaction R09543. No gene is listed for this step.
2) Malonyl-[acp] methyl ester => 3-Ketoglutaryl-[acp] methyl ester. Malonyl-[acp] methyl ester + Malonyl-[acyl-carrier protein] <=> 3-Ketoglutaryl-[acp] methyl ester + CO2 + Acyl-carrier protein (R10115, EC 2.3.1.179, 2.3.1.41). Catalysed by 3-oxoacyl-[acyl-carrier-protein] synthase I: fabB (BCOUA_I2172); 3-oxoacyl-[acyl-carrier-protein] synthase II: fabF (BCOUA_I0461), BCOUA_I0853, BCOUA_I0854.
3) 3-Ketoglutaryl-[acp] methyl ester => 3-Hydroxyglutaryl-[acp] methyl ester. 3-Ketoglutaryl-[acp] methyl ester + NADPH + H+ <=> 3-Hydroxyglutaryl-[acp] methyl ester + NADP+ (R10116, EC 1.1.1.100). Catalysed by 3-oxoacyl-[acyl-carrier protein] reductase: fabG (BCOUA_I0458), BCOUA_II0030, BCOUA_II0396, BCOUA_II0777, BCOUA_II1013.
4) 3-Hydroxyglutaryl-[acp] methyl ester => Enoylglutaryl-[acp] methyl ester. 3-Hydroxyglutaryl-[acp] methyl ester <=> Enoylglutaryl-[acp] methyl ester + H2O (R10117, EC 4.2.1.59). Catalysed by 3-hydroxyacyl-[acyl-carrier-protein] dehydratase: fabZ (BCOUA_I1152).
5) Enoylglutaryl-[acp] methyl ester => Glutaryl-[acp] methyl ester. Enoylglutaryl-[acp] methyl ester + NADPH + H+ <=> Glutaryl-[acp] methyl ester + NADP+ (R10118, EC 1.3.1.10). Catalysed by enoyl-[acyl-carrier protein] reductase I: fabI-1 (BCOUA_I0420), fabI-2 (BCOUA_I2171).
6) Glutaryl-[acp] methyl ester => 3-Ketopimeloyl-[acp] methyl ester. Glutaryl-[acp] methyl ester + Malonyl-[acyl-carrier protein] <=> 3-Ketopimeloyl-[acp] methyl ester + CO2 + Acyl-carrier protein (R10119, EC 2.3.1.179, 2.3.1.41). Catalysed by 3-oxoacyl-[acyl-carrier-protein] synthase I: fabB; 3-oxoacyl-[acyl-carrier-protein] synthase II: fabF, BCOUA_I0853, BCOUA_I0854.
7) 3-Ketopimeloyl-[acp] methyl ester => 3-Hydroxypimeloyl-[acp] methyl ester. 3-Ketopimeloyl-[acp] methyl ester + NADPH + H+ <=> 3-Hydroxypimeloyl-[acp] methyl ester + NADP+ (R10120, EC 1.1.1.100). Catalysed by 3-oxoacyl-[acyl-carrier protein] reductase: fabG, BCOUA_II0030, BCOUA_II0396, BCOUA_II0777, BCOUA_II1013.
8) 3-Hydroxypimeloyl-[acp] methyl ester => Enoylpimeloyl-[acp] methyl ester. 3-Hydroxypimeloyl-[acp] methyl ester <=> Enoylpimeloyl-[acp] methyl ester + H2O (R10121, EC 4.2.1.59). Catalysed by 3-hydroxyacyl-[acyl-carrier-protein] dehydratase: fabZ.
9) Enoylpimeloyl-[acp] methyl ester => Pimeloyl-[acyl-carrier protein] methyl ester. Enoylpimeloyl-[acp] methyl ester + NADPH + H+ <=> Pimeloyl-[acyl-carrier protein] methyl ester + NADP+ (R10122, EC 1.3.1.10). Catalysed by enoyl-[acyl-carrier protein] reductase I: fabI-1, fabI-2.
10) Pimeloyl-[acyl-carrier protein] methyl ester => Pimeloyl-[acyl-carrier protein]. Reaction R09725. No gene is listed for this step.

## Further reactions
  8-Amino-7-(carboxyamino)nonanoate => Dethiobiotin. 8-Amino-7-(carboxyamino)nonanoate + ATP <=> Dethiobiotin + ADP + Orthophosphate (R12934, EC 6.3.3.3). Catalysed by dethiobiotin synthetase: bioD.
  Biotin => Biotinyl-5'-AMP. ATP + Biotin <=> Diphosphate + Biotinyl-5'-AMP (R01074, EC 6.3.4.15). Catalysed by BirA family transcriptional regulator, biotin operon repressor / biotin---[acetyl-CoA-carboxylase] ligase: BCOUA_I0816.
  Biotinyl-5'-AMP => Holo-[carboxylase]. Biotinyl-5'-AMP + Apo-[carboxylase] <=> AMP + Holo-[carboxylase] (R05145, EC 6.3.4.15). Catalysed by BirA family transcriptional regulator, biotin operon repressor / biotin---[acetyl-CoA-carboxylase] ligase: BCOUA_I0816.

This pathway is Biotin metabolism - Brucella canis Oliveri.
KEGG pathway bol00780
Class: Metabolism > Metabolism of cofactors and vitamins

## Modules complete in this genome
  Biotin biosynthesis, pimeloyl-ACP/CoA => biotin (M00123)
